Porphyrin and chlorophyll metabolism in uncultured Butyricicoccus sp.
Subsystem of 1193532.0 (lanl/friendlyNets), a genome-scale metabolic model of uncultured Butyricicoccus sp.. It holds 35 reactions and 25 genes.
The model file names no subsystems; reactions are grouped by the subsystem or pathway that their identifiers have in BiGG, VMH, KEGG or MetaCyc, so a group may be only a fragment of its pathway.

reaction | equation | compartment | EC | gene rule | PMID
ATP:cob(I)yrinic acid-a,c-diamide Cobeta-adenosyltransferase | Cob(I)yrinate diamide + ATP + H+ => Triphosphate + Adenosyl cobyrinate diamide | cytosol | 2.5.1.17 | SCJ47974.1 or SCJ40925.1 | -
adenosylcobyric acid synthase (glutamine-hydrolysing) | 4 H2O + 4 ATP + 4 L-Glutamine + Adenosyl cobyrinate diamide => 4 ADP + 4 Phosphate + 4 L-Glutamate + 4 H+ + Adenosylcobyric acid | cytosol | 6.3.5.10 | SCJ48001.1 | -
L-Glutamate:tRNA(Glu) ligase (AMP-forming) | tRNA-Glu + ATP + L-Glutamate => L-Glutamyl-tRNA-Glu + PPi + AMP + H+ | cytosol | 6.1.1.17, 6.1.1.24 | SCI47955.1 | -
L-glutamate-semialdehyde: NADP+ oxidoreductase(L-glutamyl-tRNA(Glu)-forming) | NADPH + H+ + L-Glutamyl-tRNA-Glu <=> NADP + L-Glutamate1-semialdehyde + tRNA-Glu | cytosol | 1.2.1.70 | SCI51367.1 | -
(S)-4-Amino-5-oxopentanoate 4,5-aminomutase | 5-Aminolevulinate <=> L-Glutamate1-semialdehyde | cytosol | 5.4.3.8 | SCJ48230.1 | -
adenosylcobyric acid:(R)-1-aminopropan-2-yl phosphate ligase | (R)-1-Aminopropan-2-yl phosphate + Adenosylcobyric acid + ATP => Adenosyl cobinamide phosphate + ADP + Phosphate + H+ | cytosol | 6.3.1.10 | SCJ48055.1 | -
Adenosyl cobinamide phosphate guanyltransferase | GTP + Adenosyl cobinamide phosphate => Adenosylcobinamide-GDP + PPi + H+ | cytosol | 2.7.7.62 | SCJ48126.1 | -
Adenosylcobalamin 5'-phosphate synthase | alpha-Ribazole + Adenosylcobinamide-GDP <=> Calomide + H+ + GMP | cytosol | 2.7.8.26 | SCJ48105.1 | -
adenosylcobyric acid:(R)-1-aminopropan-2-ol ligase (ADP-forming) | 1-Aminopropan-2-ol + ATP + Adenosylcobyric acid => ADP + Phosphate + H+ + Adenosyl cobinamide | cytosol | 6.3.1.10 | SCJ48055.1 | -
Adenosyl cobinamide kinase | Adenosyl cobinamide + ATP => ADP + H+ + Adenosyl cobinamide phosphate | cytosol | 2.7.1.156 | SCJ48126.1 | -
rxn04413 | GTP + Adenosyl cobinamide => GDP + H+ + Adenosyl cobinamide phosphate | cytosol | 2.7.1.156 | SCJ48126.1 | -
5-aminolevulinate hydro-lyase (adding 5-aminolevulinate and cyclizing; porphobilinogen-forming) | 2 5-Aminolevulinate => 2 H2O + H+ + Porphobilinogen | cytosol | 4.2.1.24 | SCJ48255.1 | -
porphobilinogen:(4-[2-carboxyethyl]-3-[carboxymethyl]pyrrol-2-yl)methyltransferase (hydrolysing) | 4 Porphobilinogen + H2O => Hydroxymethylbilane + 4 NH3 | cytosol | 2.5.1.61, 4.3.1.8 | SCI51460.1 | -
Hydroxymethylbilane hydro-lyase(cyclizing) | Hydroxymethylbilane => UroporphyrinogenIII + H2O | cytosol | 4.2.1.75 | - | -
S-Adenosyl-L-methionine:uroporphyrin-III C-methyltransferase | 2 S-Adenosyl-L-methionine + UroporphyrinogenIII => 2 S-Adenosyl-homocysteine + H+ + Precorrin 2 | cytosol | 2.1.1.107 | - | -
cobalt-precorrin-4 methyltransferase | S-Adenosyl-L-methionine + Cobalt-precorrin 4 <=> S-Adenosyl-homocysteine + Cobalt-precorrin 5 + H+ | cytosol | 2.1.1.133 | SCI51315.1 | -
S-adenosyl-L-methionine:cobalt-precorrin-5B (C1)-methyltransferase | S-Adenosyl-L-methionine + Cobalt-precorrin 5B <=> Cobalt-precorrin 6 + S-Adenosyl-homocysteine + H+ | cytosol | 2.1.1.195 | SCI51258.1 | -
precorrin-3B C17-methyltransferase | Cobalt-precorrin 3 + S-Adenosyl-L-methionine <=> S-Adenosyl-homocysteine + Cobalt-precorrin 4 | cytosol | 2.1.1.131 | SCI51398.1 | -
rxn07588 | Cobalt-precorrin 6B + S-Adenosyl-L-methionine <=> S-Adenosyl-homocysteine + H+ + Cobalt-precorrin 7 | cytosol | 2.1.1.-, 2.1.1.132 | SCJ48205.1 | -
S-adenosyl-L-methionine:cobalt-precorrin-7 C5-methyltransferase | S-Adenosyl-L-methionine + Cobalt-precorrin 7 <=> S-Adenosyl-homocysteine + H+ + Cobalt-precorrin 8 | cytosol | 2.1.1.289 | SCJ48205.1 | -
S-adenosyl-L-methionine:cobalt-factor-II C20-methyltransferase | S-Adenosyl-L-methionine + Cobalt-precorrin 2 <=> Cobalt-factor III + S-Adenosyl-homocysteine + H+ | cytosol | 2.1.1.151 | SCI51286.1 | -
precorrin-8X methylmutase | Cobalt-precorrin 8 + 2 H+ <=> Cobyrinate | cytosol | 5.4.1.2, 5.4.99.60 | SCJ47945.1 | -
cobyrinate:L-glutamine amido-ligase (ADP-forming) | 2 H2O + 2 ATP + 2 L-Glutamine + Cobyrinate => Cob(II)yrinate diamide + 2 ADP + 2 Phosphate + 2 L-Glutamate + 2 H+ | cytosol | 6.3.5.11 | SCJ48179.1 | -
S-adenosyl-L-methionine:precorrin-7 C15-methyltransferase (C-12-decarboxylating) | Cobalt-precorrin 7 + S-Adenosyl-L-methionine => CO2 + S-Adenosyl-homocysteine + Cobalt-precorrin 8 | cytosol | 2.1.1.196 | SCJ48205.1 | -
precorrin-6A reductase | NADPH + H+ + Cobalt-precorrin 6 <=> NADP + Cobalt-precorrin 6B | cytosol | 1.3.1.54 | SCI51428.1 | -
cobalt-precorrin 5A acylhydrolase | H2O + Cobalt-precorrin 5 <=> Cobalt-precorrin 5B + Acetaldehyde | cytosol | 3.7.1.12 | SCI51345.1 | -
S-Adenosyl-L-methionine:uroporphyrin-III C-methyltransferase | Precorrin 2 + NAD => NADH + 2 H+ + Sirohydrochlorin | cytosol | 1.3.1.76 | - | -
sirohydrochlorin cobalt-lyase | Co2+ + Sirohydrochlorin <=> Cobalt-precorrin 2 + 2 H+ | cytosol | 4.99.1.3 | SCJ47914.1 or SCI71882.1 | -
S-Adenosyl-L-methionine:uroporphyrin-III C-methyltransferase | Sirohydrochlorin + Fe2+ => 2 H+ + Siroheme | cytosol | 4.99.1.4 | - | -
L-threonine-O-3-phosphate carboxy-lyase | L-Threonine phosphate + H+ => CO2 + (R)-1-Aminopropan-2-yl phosphate | cytosol | 4.1.1.81 | SCJ48029.1 | -
cob(I)alamin:NAD+ oxidoreductase | NAD + H+ + 2 Cbl <=> 2 Vitamin B12r + NADH | cytosol | 1.16.1.4 | SCJ41069.1 | -
ATP:cobinamide Cobeta-adenosyltransferase | Cobinamide + ATP + H+ => Triphosphate + Adenosyl cobinamide | cytosol | 2.5.1.17 | SCJ47974.1 or SCJ40925.1 or SCJ40925.1 | -
ATP:cob(I)alamin Co-beta-adenosyltransferase | ATP + Cbl => Calomide + Triphosphate | cytosol | 2.5.1.17 | SCJ47974.1 or SCJ40925.1 | -
Nicotinate-nucleotide:dimethylbenzimidazole phospho-D-ribosyltransferase | Dimethylbenzimidazole + Nicotinate ribonucleotide <=> alpha-Ribazole 5'-phosphate + H+ + Niacin | cytosol | 2.4.2.21 | SCJ48152.1 | -
alpha-ribazole 5-phosphate phosphatase | H2O + alpha-Ribazole 5'-phosphate => Phosphate + alpha-Ribazole | cytosol | 3.1.3.73 | - | -